De Novo Triacylglycerol Biosynthesis TG(21:0/16:0/i-22:0) (SMP0102208, PW103248)

Organism: Mus musculus
Category: Metabolic

Reactions and transport:
1. NADH + Dihydroxyacetone phosphate + Hydrogen Ion => NAD + Glycerol 3-phosphate; catalyst: Glycerol-3-phosphate dehydrogenase [NAD(+)], cytoplasmic (Gpd1)
2. Heneicosanoyl-CoA + Glycerol 3-phosphate => Coenzyme A + LPA(21:0/0:0); catalyst: Glycerol-3-phosphate acyltransferase 1, mitochondrial (Gpam)
3. Transport: LPA(21:0/0:0) [Mitochondrial Outer Membrane] => LPA(21:0/0:0) [Endoplasmic Reticulum Membrane]
4. LPA(21:0/0:0) + Palmityl-CoA => Coenzyme A + PA(21:0/16:0); catalyst: 1-acyl-sn-glycerol-3-phosphate acyltransferase beta (Agpat2)
5. Water + PA(21:0/16:0) => DG(21:0/16:0/0:0) + Phosphate; catalyst: Phosphatidate phosphatase LPIN1 (Lpin1)
6. DG(21:0/16:0/0:0) + Isodocosanoyl-CoA => Coenzyme A + TG(21:0/16:0/i-22:0); catalyst: Diacylglycerol O-acyltransferase 1 (Dgat1)

Linked pathways:
Glycolysis via Dihydroxyacetone phosphate

Proteins:
Diacylglycerol O-acyltransferase 1 (Dgat1, Q9Z2A7); Glycerol-3-phosphate acyltransferase 1, mitochondrial (Gpam, Q61586); Phosphatidate phosphatase LPIN1 (Lpin1, Q91ZP3); 1-acyl-sn-glycerol-3-phosphate acyltransferase beta (Agpat2, Q8K3K7); Glycerol-3-phosphate dehydrogenase [NAD(+)], cytoplasmic (Gpd1, P13707)

Metabolites:
Coenzyme A; DG(21:0/16:0/0:0); Dihydroxyacetone phosphate; Glycerol 3-phosphate; Heneicosanoyl-CoA; Hydrogen Ion; Isodocosanoyl-CoA; LPA(21:0/0:0); NAD; NADH; PA(21:0/16:0); Palmityl-CoA; Phosphate; TG(21:0/16:0/i-22:0); Water

Description:
A triglyceride (TG, triacylglycerol, TAG, or triacylglyceride) is an ester derived from glycerol and three fatty acids. Triglycerides are the main constituents of body fat in humans and other animals, as well as vegetable fat. They are also present in the blood to enable the bidirectional transference of adipose fat and blood glucose from the liver, and are a major component of human skin oils (Wikipedia). De novo biosynthesis of triglycerides is also known as the phosphatidic acid pathway, and it is mainly associated with the liver and adipose tissue. All membrane-localized enzymes are coloured dark green in the image. First, dihydroxyacetone phosphate (or glycerone phosphate) from glycolysis is used by the cytosolic enzyme glycerol-3-phosphate dehydrogenase [NAD(+)] to synthesize sn-glycerol 3-phosphate. Second, the mitochondrial outer membrane enzyme glycerol-3-phosphate acyltransferase esterifies an acyl-group to the sn-1 position of sn-glycerol 3-phosphate to form 1-acyl-sn-glycerol 3-phosphate (lysophosphatidic acid or LPA). The next three steps are localized to the endoplasmic reticulum membrane. The enzyme 1-acyl-sn-glycerol-3-phosphate acyltransferase converts LPA into phosphatidic acid (1,2-diacyl-sn-glycerol 3-phosphate) by esterifying an acyl-group to the sn-2 position of the glycerol backbone. Next, magnesium-dependent phosphatidate phosphatase catalyzes the conversion of phosphatidic acid into diacylglycerol. Last, the enzyme diacylglycerol O-acyltransferase synthesizes triacylglycerol from diacylglycerol and a fatty acyl-CoA.